AGORA2 Escherichia coli PA13: Lysine metabolism
Organism: Escherichia coli PA13
15 reactions and 11 genes.

reaction | equation | compartment | EC | gene rule | PMID
4HTHDS: 4-hydroxy-tetrahydrodipicolinate synthase | L-Aspartate 4-semialdehyde + Pyruvate ⇌ 4-hydroxy-tetrahydrodipicolinate + Water + proton | cytosol | - | 1051350.3.3024.peg | -
4HTHDR: 4-hydroxy-tetrahydrodipicolinate reductase | 4-hydroxy-tetrahydrodipicolinate + proton + Nicotinamide adenine dinucleotide - reduced ⇌ Water + Nicotinamide adenine dinucleotide + 2,3,4,5-Tetrahydrodipicolinate | cytosol | - | 1051350.3.5069.peg | -
THDPS: tetrahydrodipicolinate succinylase | Water + Succinyl-CoA + 2,3,4,5-Tetrahydrodipicolinate → Coenzyme A + N-Succinyl-2-L-amino-6-oxoheptanedioate | cytosol | 2.3.1.117 | 1051350.3.165.peg | -
SDPTA: succinyldiaminopimelate transaminase | 2-Oxoglutarate + N-Succinyl-LL-2,6-diaminoheptanedioate ⇌ L-glutamate + N-Succinyl-2-L-amino-6-oxoheptanedioate | cytosol | 2.6.1.17 | 1051350.3.3855_8.peg | -
APTNAT: 5-aminopentanoate:2-oxoglutarate aminotransferase | 5-Aminopentanoate + 2-Oxoglutarate ⇌ L-glutamate + 5-Oxopentanoate | cytosol | 2.6.1.48 | - | -
OXPTNDH: glutarate-semialdehyde:NAD+ oxidoreductase | Water + Nicotinamide adenine dinucleotide + 5-Oxopentanoate ⇌ Glutarate + 2 proton + Nicotinamide adenine dinucleotide - reduced | cytosol | 1.2.1.20 | - | -
GLCOAS: glutaryl-CoA synthetase | ATP + Coenzyme A + Glutarate → ADP + glutaryl-CoA(5-) + hydrogenphosphate | cytosol | 6.2.1.6 | - | -
DAPDA: N-acetyl-L,L-diaminopimelate deacetylase | Water + N6-Acetyl-LL-2,6-diaminoheptanedioate ⇌ LL-2,6-Diaminoheptanedioate + Acetate | cytosol | 3.5.1.47 | 1051350.3.4427_17.peg | -
DAPE: diaminopimelate epimerase | LL-2,6-Diaminoheptanedioate ⇌ meso-2,6-Diaminoheptanedioate | cytosol | 5.1.1.7 | BC07_RS03710 | -
DAPDC: diaminopimelate decarboxylase | meso-2,6-Diaminoheptanedioate + proton → Carbon dioxide + L-lysine | cytosol | 4.1.1.20 | 1051350.3.2665_21.peg | -
LYSAM: Lysine 2,3-aminomutase (EC 5.4.3.2) | L-lysine ⇌ (3S)-3,6-Diaminohexanoate | cytosol | 5.4.3.2 | BC07_RS01990 | -
LYSDC: lysine decarboxylase | proton + L-lysine → 1,5-Diaminopentane + Carbon dioxide | cytosol | 4.1.1.18 | BC07_RS02060 or BC07_RS23005 | -
DAPAT: Cadaverine aminotranferase | 1,5-Diaminopentane + 2-Oxoglutarate → L-glutamate + Water + proton + Piperideine | cytosol | - | - | -
PPRDNDH: Piperideine dehydrogenase | 2 Water + Nicotinamide adenine dinucleotide + Piperideine → 5-Aminopentanoate + proton + Nicotinamide adenine dinucleotide - reduced | cytosol | 1.5.1 | - | -
SDPDS: succinyl-diaminopimelate desuccinylase | Water + N-Succinyl-LL-2,6-diaminoheptanedioate → LL-2,6-Diaminoheptanedioate + Succinate | cytosol | 3.5.1.18 | 1051350.3.3017.peg | -